One subsystem of ArabidopsisCoreModel (emilpaulitz/PCM), a genome-scale metabolic model of Arabidopsis thaliana: 4 reactions.
The model file names no subsystems; reactions are grouped by the subsystem or pathway that their identifiers have in BiGG, VMH, KEGG or MetaCyc, so a group may be only a fragment of its pathway.

reaction | equation | compartment | EC | gene rule | PMID
Carbon limiting biomass | 2.27742 Maltose [cytosol] + 33.8494 D-Glucose [cytosol] + 0.58559 ATP [cytosol] + 0.61307 Uridine triphosphate [cytosol] + 45.3982 Sucrose [cytosol] + 14.7742 D-Fructose [cytosol] + 1.15818 Trehalose [cytosol] + 363.883 Cellulose, 2 repeat units [cytosol] + 1.30199 Succinate [mitochondrion] + 77.5839 Fumarate [mitochondrion] + 38.112 Malate [mitochondrion] + 0.31189 Shikimate [chloroplast] + 779.97 Malonyl-acyl-carrier-protein [chloroplast] + 14.6073 L-Ornithine [chloroplast] + 45.7267 L-Glutamine [cytosol] + 90.6841 L-Aspartate [cytosol] + 103.376 L-Glutamate [cytosol] + 61.8204 L-Asparagine [cytosol] + 132.782 L-Serine [cytosol] + 27.9121 L-Cysteine [cytosol] + 0.15305 4-Aminobutyrate [cytosol] + 125.429 L-Threonine [cytosol] + 245.77 Glycine [cytosol] + 30.3798 L-Methionine [cytosol] + 5.53164 Urea [mitochondrion] + 96.8832 L-Proline [cytosol] + 0.49638 Cytidine triphosphate [cytosol] + 0.40478 Guanosine triphosphate [cytosol] + 0.68091 2-Deoxyadenosine 5-triphosphate [cytosol] + 0.40366 2-Deoxycytidine 5-triphosphate [cytosol] + 0.37141 2-Deoxyguanosine 5-triphosphate [cytosol] + 0.69281 2-Deoxythymidine 5-triphosphate [cytosol] + 207.461 L-Alanine [cytosol] + 64.1977 L-Arginine [cytosol] + 92.8976 L-Lysine [cytosol] + 29.8197 L-Histidine [cytosol] + 80.5717 L-Isoleucine [cytosol] + 142.422 L-Leucine [cytosol] + 59.6508 L-Phenylalanine [cytosol] + 15.0859 L-Tryptophan [cytosol] + 42.3346 L-Tyrosine [cytosol] + 131.213 L-Valine [cytosol] + 454.693 Glycogen [chloroplast] -> 2673.89 H+ [chloroplast] + 779.97 Acyl-carrier protein [chloroplast] | several | - | - | -
Nitrogen limiting biomass | 5.37965 Maltose [cytosol] + 23.5392 D-Glucose [cytosol] + 0.62086 ATP [cytosol] + 0.65 Uridine triphosphate [cytosol] + 87.0151 Sucrose [cytosol] + 10.6691 D-Fructose [cytosol] + 2.82436 Trehalose [cytosol] + 363.883 Cellulose, 2 repeat units [cytosol] + 1.62992 Succinate [mitochondrion] + 11.5874 Fumarate [mitochondrion] + 10.8986 Malate [mitochondrion] + 0.19059 Shikimate [chloroplast] + 826.957 Malonyl-acyl-carrier-protein [chloroplast] + 9.64682 L-Ornithine [chloroplast] + 84.1204 L-Glutamine [cytosol] + 154.489 L-Aspartate [cytosol] + 176.895 L-Glutamate [cytosol] + 110.85 L-Asparagine [cytosol] + 224.023 L-Serine [cytosol] + 47.3624 L-Cysteine [cytosol] + 0.58323 4-Aminobutyrate [cytosol] + 204.616 L-Threonine [cytosol] + 415.158 Glycine [cytosol] + 51.8182 L-Methionine [cytosol] + 10.3653 Urea [mitochondrion] + 164.003 L-Proline [cytosol] + 0.52628 Cytidine triphosphate [cytosol] + 0.42916 Guanosine triphosphate [cytosol] + 0.72193 2-Deoxyadenosine 5-triphosphate [cytosol] + 0.42798 2-Deoxycytidine 5-triphosphate [cytosol] + 0.39378 2-Deoxyguanosine 5-triphosphate [cytosol] + 0.73455 2-Deoxythymidine 5-triphosphate [cytosol] + 351.016 L-Alanine [cytosol] + 142.535 L-Arginine [cytosol] + 159.107 L-Lysine [cytosol] + 50.5994 L-Histidine [cytosol] + 136.842 L-Isoleucine [cytosol] + 241.743 L-Leucine [cytosol] + 101.656 L-Phenylalanine [cytosol] + 26.6481 L-Tryptophan [cytosol] + 71.7365 L-Tyrosine [cytosol] + 222.618 L-Valine [cytosol] + 671.085 Glycogen [chloroplast] -> 5581.92 H+ [chloroplast] + 826.957 Acyl-carrier protein [chloroplast] | several | - | - | -
Light limiting biomass | 4.57855 Maltose [cytosol] + 32.4211 D-Glucose [cytosol] + 1.02743 ATP [cytosol] + 1.07564 Uridine triphosphate [cytosol] + 53.8081 Sucrose [cytosol] + 21.1154 D-Fructose [cytosol] + 1.01299 Trehalose [cytosol] + 638.438 Cellulose, 2 repeat units [cytosol] + 1.73186 Succinate [mitochondrion] + 117.916 Fumarate [mitochondrion] + 89.4739 Malate [mitochondrion] + 0.665382 Shikimate [chloroplast] + 1368.47 Malonyl-acyl-carrier-protein [chloroplast] + 2.78361 L-Ornithine [chloroplast] + 89.944 L-Glutamine [cytosol] + 177.273 L-Aspartate [cytosol] + 204.215 L-Glutamate [cytosol] + 123.769 L-Asparagine [cytosol] + 258.788 L-Serine [cytosol] + 54.5962 L-Cysteine [cytosol] + 0.164942 4-Aminobutyrate [cytosol] + 239.812 L-Threonine [cytosol] + 479.829 Glycine [cytosol] + 58.978 L-Methionine [cytosol] + 4.98358 Urea [mitochondrion] + 189.552 L-Proline [cytosol] + 0.870906 Cytidine triphosphate [cytosol] + 0.710192 Guanosine triphosphate [cytosol] + 1.19467 2-Deoxyadenosine 5-triphosphate [cytosol] + 0.708227 2-Deoxycytidine 5-triphosphate [cytosol] + 0.651644 2-Deoxyguanosine 5-triphosphate [cytosol] + 1.21555 2-Deoxythymidine 5-triphosphate [cytosol] + 404.716 L-Alanine [cytosol] + 131.032 L-Arginine [cytosol] + 181.756 L-Lysine [cytosol] + 58.3276 L-Histidine [cytosol] + 157.603 L-Isoleucine [cytosol] + 278.566 L-Leucine [cytosol] + 116.959 L-Phenylalanine [cytosol] + 29.6005 L-Tryptophan [cytosol] + 82.5134 L-Tyrosine [cytosol] + 256.631 L-Valine [cytosol] + 1034.68 Glycogen [chloroplast] -> 5483.81 H+ [chloroplast] + 1368.47 Acyl-carrier protein [chloroplast] | several | - | - | -
Hydroxypyruvate transporter | Hydroxypyruvate [peroxisome] <-> Hydroxypyruvate [cytosol] | several | - | - | -

Subsystem: biomass reaction